KBase model GCF_000024865.1: Propanoate metabolism
Organism: Streptosporangium roseum DSM 43021
6 reactions and 6 genes.
The model file names no subsystems; reactions are grouped by the subsystem or pathway that their identifiers have in BiGG, VMH, KEGG or MetaCyc, so a group may be only a fragment of its pathway.

reaction | equation | compartment | EC | gene rule | PMID
rxn00671_c0: 2-Methyl-3-oxopropanoate:NAD+ oxidoreductase (CoA-propanoylating) | NAD + CoA + 3-Oxo-2-methylpropanoate <-> NADH + CO2 + Propionyl-CoA | cytosol | 1.2.1.27 | SROS_RS09415 | -
rxn00670_c0: propanoyl-CoA:phosphate propanoyltransferase | Phosphate + Propionyl-CoA <-> CoA + Propionyl phosphate | cytosol | 2.3.1.-, 2.3.1.222, 2.3.1.8 | SROS_RS38415 | -
rxn00985_c0: ATP:propanoate phosphotransferase | ATP + Propionate <-> ADP + Propionyl phosphate | cytosol | 2.7.2.1, 2.7.2.15 | SROS_RS38410 and SROS_RS36360 | -
rxn00669_c0: Propanoate:CoA ligase (ADP-forming) | ATP + CoA + Propionate <-> ADP + Phosphate + Propionyl-CoA | cytosol | 6.2.1.13 | SROS_RS09115 and SROS_RS02245 | -
rxn00986_c0: ATP:propanoate adenylyltransferase | PPi + Propionyladenylate -> ATP + Propionate | cytosol | 6.2.1.1, 6.2.1.17 | SROS_RS09115 and SROS_RS02245 | -
rxn00675_c0: Propionyladenylate:CoA propionyltransferase | CoA + Propionyladenylate -> AMP + H+ + Propionyl-CoA | cytosol | 6.2.1.1, 6.2.1.17 | SROS_RS09115 and SROS_RS02245 | -